C_acetobutylicum (DriesClose/Validation-PaRMMoSaHN): N10-formyl-tetrahydrofolate biosynthesis
Organism: an organism or community that the file does not name
14 reactions and 8 genes.

1. 5-Methyltetrahydrofolate:L-homocysteine S-methyltransferase (rxn00693_c0), EC 2.1.1.13
   Homocysteine + 5-Methyltetrahydrofolate → L-Methionine + Tetrahydrofolate  (cytosol)
   Genes: BCPNCO_03130

2. 5,6,7,8-Tetrahydrofolate:NAD+ oxidoreductase (rxn00684_c0), EC 1.5.1.3, 1.5.1.4
   NAD + Tetrahydrofolate ⇌ H+ + NADH + Dihydrofolate  (cytosol)
   Genes: BCPNCO_02905 or BCPNCO_03100 or BCPNCO_07075 or BCPNCO_17505

3. 5,6,7,8-Tetrahydrofolate:NADP+ oxidoreductase (rxn00686_c0), EC 1.5.1.3, 1.5.1.4
   NADP + Tetrahydrofolate ⇌ H+ + NADPH + Dihydrofolate  (cytosol)
   Genes: BCPNCO_02905 or BCPNCO_03100 or BCPNCO_07075 or BCPNCO_17505

4. Dihydrofolate:NAD+ oxidoreductase (rxn01601_c0), EC 1.5.1.3, 1.5.1.4
   NAD + Dihydrofolate ⇌ H+ + NADH + Folate  (cytosol)
   Genes: BCPNCO_02905 or BCPNCO_03100 or BCPNCO_07075 or BCPNCO_17505

5. Dihydrofolate:NADP+ oxidoreductase (rxn01602_c0), EC 1.5.1.3, 1.5.1.4
   H+ + NADPH + Folate → NADP + Dihydrofolate  (cytosol)
   Genes: BCPNCO_02905 or BCPNCO_03100 or BCPNCO_07075 or BCPNCO_17505

6. 5,6,7,8-tetrahydrofolate:NADP+ oxidoreductase (rxn12649_c0), EC 1.5.1.3, 1.5.1.4
   2 H+ + 2 NADPH + Folate → 2 NADP + Tetrahydrofolate  (cytosol)
   Genes: BCPNCO_02905 or BCPNCO_03100 or BCPNCO_07075 or BCPNCO_17505

7. 5,10-Methylenetetrahydrofolate:glycine hydroxymethyltransferase (rxn00692_c0), EC 2.1.2.1
   H2O + Glycine + 5-10-Methylenetetrahydrofolate ⇌ L-Serine + Tetrahydrofolate  (cytosol)
   Genes: BCPNCO_11595

8. 5,10-methylenetetrahydromethanopterin:glycine hydroxymethyltransferase (rxn15964_c0), EC 2.1.2.1
   L-Serine + H4MPT → H2O + Glycine + 5,10-Methylenetetrahydromethanopterin  (cytosol)
   Genes: BCPNCO_11595

9. TMDSf (rxn11007_c0), EC 2.1.1.45
   5-10-Methylenetetrahydrofolate + dUMP + FMNH2 ⇌ H+ + FMN + Tetrahydrofolate + dTMP  (cytosol)
   Genes: BCPNCO_15345

10. 5,6,7,8-Tetrahydrofolate:NAD+ oxidoreductase (rxn14120_c0), EC 1.5.1.3, 1.5.1.4
   2 H+ + 2 NADH + Folate → 2 NAD + Tetrahydrofolate  (cytosol)
   Genes: BCPNCO_02905 or BCPNCO_03100 or BCPNCO_07075 or BCPNCO_17505

11. 5,10-methylenetetrahydrofolate:NADP+ oxidoreductase (rxn00907_c0), EC 1.5.1.5
   NADP + 5-10-Methylenetetrahydrofolate ⇌ NADPH + 5-10-Methenyltetrahydrofolate  (cytosol)
   Genes: BCPNCO_10700

12. 5,10-Methenyltetrahydrofolate 5-hydrolase(decyclizing) (rxn01211_c0), EC 3.5.4.9
   H2O + 5-10-Methenyltetrahydrofolate ⇌ H+ + 10-Formyltetrahydrofolate  (cytosol)
   Genes: BCPNCO_10700

13. 5,10-Methylenetetrahydrofolate:dUMP C-methyltransferase (rxn01520_c0), EC 2.1.1.45
   5-10-Methylenetetrahydrofolate + dUMP → Dihydrofolate + dTMP  (cytosol)
   Genes: BCPNCO_15345

14. 5-methyltetrahydropteroyltri-L-glutamate:L-selenohomocysteine Se-methyltransferase (rxn16206_c0), EC 2.1.1.13
   5-Methyltetrahydropteroyltri-L-glutamate + Selenohomocysteine ⇌ Tetrahydropteroyltri-L-glutamate + Selenomethionine  (cytosol)
   Genes: BCPNCO_03130

Genes: BCPNCO_02905, BCPNCO_03100, BCPNCO_07075, BCPNCO_17505, BCPNCO_11595, BCPNCO_03130, BCPNCO_10700, BCPNCO_15345